One subsystem of Published model iJN746, a genome-scale metabolic model of Pseudomonas putida KT2440: 1 reaction.
The model file names no subsystems; reactions are grouped by the subsystem or pathway that their identifiers have in BiGG, VMH, KEGG or MetaCyc, so a group may be only a fragment of its pathway.

reaction | equation | compartment | EC | gene rule | PMID
Maleamic acid deamidase | H2O + Maleamate => H+ + Maleate + Ammonia | cytosol | 3.5.1.107 | - | -

Subsystem: Nicotinic acid pathway